One subsystem of Path2Models BMID000000140974, a genome-scale metabolic model of Nitrosomonas eutropha (strain C91): 36 reactions and 49 genes.
The model assigns no subsystems; reactions are grouped by the KEGG pathway of their KEGG reaction, so a group may be only a fragment of its pathway. Arrows are two-way because the pipeline did not curate directions.

reaction | equation | compartment | EC | gene rule | PMID
Acetyl-CoA:acetyl-CoA C-acetyltransferase | CoA + acetoacetyl-CoA(4-) ⇌ 2 acetyl-CoA(4-) | intracellular | 2.3.1.16, 2.3.1.9 | Neut_0610 | -
acetyl-CoA:enzyme N6-(dihydrolipoyl)lysine S-acetyltransferase | dihydrolipoylprotein + acetyl-CoA(4-) ⇌ CoA + [Dihydrolipoyllysine-residue acetyltransferase] S-acetyldihydrolipoyllysine | intracellular | 2.3.1.12 | Neut_1609 or Neut_1608 or Neut_1632 or Neut_1773 or Neut_2103 | -
R03270 | H(+) + [Dihydrolipoyllysine-residue acetyltransferase] S-acetyldihydrolipoyllysine + Thiamine diphosphate ⇌ 2-Hydroxyethyl-ThPP + Enzyme N6-(lipoyl)lysine | intracellular | 1.2.4.1 | Neut_1608 or Neut_1609 or Neut_1632 or Neut_1773 or Neut_2103 | -
pyruvate:thiamin diphosphate acetaldehydetransferase (decarboxylating) | H(+) + H(+) + pyruvate + Thiamine diphosphate ⇌ CO(2) + 2-Hydroxyethyl-ThPP | intracellular | 1.2.4.1, 2.2.1.6, 4.1.1.1 | Neut_1608 or Neut_1261 or Neut_1262 or Neut_1609 or Neut_1632 or Neut_1773 or Neut_2103 or MetaCyc_GHT6_1639_MONOMER | -
phosphate:oxaloacetate carboxy-lyase (adding phosphate;phosphoenolpyruvate-forming) | H(+) + oxaloacetate + phosphate ⇌ CO(2) + H2O + phosphoenolpyruvate | intracellular | 4.1.1.31 | Neut_1036 | -
(S)-Malate:NADP+ oxidoreductase(oxaloacetate-decarboxylating) | CO(2) + pyruvate + NADPH ⇌ NADP(+) + (S)-malate | intracellular | 1.1.1.38, 1.1.1.39, 1.1.1.40, 4.1.1.3 | Neut_0596 or MetaCyc_GHT6_610_MONOMER | -
(S)-malate hydro-lyase (fumarate-forming) | H2O + fumarate(2-) ⇌ (S)-malate | intracellular | 4.2.1.2 | Neut_2124 or MetaCyc_GHT6_2165_MONOMER | -
(S)-malate:NAD+ oxidoreductase | H(+) + NADH(2-) + oxaloacetate ⇌ NAD(+) + (S)-malate | intracellular | 1.1.1.299, 1.1.1.37, 1.1.1.38 | Neut_1633 or MetaCyc_GHT6_1666_MONOMER | -
(S)-malate:NAD+ oxidoreductase (decarboxylating) | NAD(+) + (S)-malate ⇌ NADH(2-) + CO(2) + pyruvate | intracellular | 1.1.1.38, 1.1.1.39, 1.1.1.40, 4.1.1.3 | Neut_0596 or MetaCyc_GHT6_610_MONOMER | -
pyruvate:ferredoxin 2-oxidoreductase (CoA-acetylating) | H(+) + CO(2) + reduced ferredoxin + acetyl-CoA(4-) ⇌ CoA + oxidized ferredoxin + pyruvate | intracellular | 1.2.7.-, 1.2.7.1 | Neut_1608 or Neut_1609 or Neut_1632 or Neut_1773 or Neut_2103 | -
ATP:pyruvate 2-O-phosphotransferase | pyruvate + ATP ⇌ H(+) + ADP + phosphoenolpyruvate | intracellular | 2.7.1.40 | Neut_0979 or Neut_1580 or Neut_2172 or Neut_0868 or MetaCyc_GHT6_999_MONOMER or MetaCyc_GHT6_1610_MONOMER | -
ATP:pyruvate,water phosphotransferase | H2O + pyruvate + ATP ⇌ 2 H(+) + AMP + phosphoenolpyruvate + phosphate | intracellular | 2.7.9.2 | Neut_0868 or Neut_0979 or Neut_1580 or MetaCyc_GHT6_886_MONOMER | -
NTP:pyruvate O2-phosphotransferase | pyruvate + ribonucleoside triphosphate ⇌ ribonucleoside diphosphate + phosphoenolpyruvate | intracellular | 2.7.1.40 | Neut_0979 or Neut_1580 or Neut_0868 | -
ATP:oxaloacetate carboxy-lyase (transphosphorylating;phosphoenolpyruvate-forming) | CO(2) + ADP + phosphoenolpyruvate ⇌ ATP + oxaloacetate | intracellular | 4.1.1.49 | Neut_1036 | -
GTP:oxaloacetate carboxy-lyase (adding GTP;phosphoenolpyruvate-forming) | H(+) + oxaloacetate + GTP ⇌ CO(2) + GDP(2-) + phosphoenolpyruvate | intracellular | 4.1.1.32 | Neut_1036 | -
ITP:oxaloacetate carboxy-lyase (adding ITP; phosphoenolpyruvate-forming) | H(+) + CO(2) + phosphoenolpyruvate + IDP ⇌ ITP(3-) + oxaloacetate | intracellular | 4.1.1.32, 4.1.1.49 | Neut_1036 | -
(S)-malate:NADP+ oxidoreductase | H(+) + oxaloacetate + NADPH ⇌ NADP(+) + (S)-malate | intracellular | 1.1.1.299, 1.1.1.82 | Neut_1633 | -
acetyl-CoA:glyoxylate C-acetyltransferase (thioester-hydrolysing, carboxymethyl-forming) | H2O + acetyl-CoA(4-) + glyoxylate ⇌ H(+) + CoA + (S)-malate | intracellular | 2.3.3.9, 4.1.3.2 | - | -
(R)-Lactate:NAD+ oxidoreductase | H(+) + NADH(2-) + pyruvate ⇌ (R)-lactate + NAD(+) | intracellular | 1.1.1.28 | Neut_1304 or Neut_2388 or MetaCyc_GHT6_1331_MONOMER | -
(R)-S-Lactoylglutathione hydrolase | H(+) + (R)-lactate + glutathione ⇌ (R)-S-lactoylglutathionate(1-) + H2O | intracellular | 3.1.2.6 | Neut_2178 or MetaCyc_GHT6_2219_MONOMER | -
(R)-S-Lactoylglutathione methylglyoxal-lyase (isomerizing) | methylglyoxal + glutathione ⇌ (R)-S-lactoylglutathionate(1-) | intracellular | 4.4.1.5 | Neut_1541 or MetaCyc_GHT6_1570_MONOMER | -
(R)-Lactaldehyde:NAD+ 2-oxidoreductase | H2O + NAD(+) + (R)-lactaldehyde ⇌ 2 H(+) + NADH(2-) + (R)-lactate | intracellular | 1.2.1.21, 1.2.1.23 | - | -
enzyme N6-(dihydrolipoyl)lysine:NAD+ oxidoreductase | H(+) + NADH(2-) + Enzyme N6-(lipoyl)lysine ⇌ dihydrolipoylprotein + NAD(+) | intracellular | 1.8.1.4 | Neut_1632 or Neut_1773 or Neut_2103 or Neut_0859 or Neut_0860 or Neut_1608 or Neut_1609 | -
Acetaldehyde:NAD+ oxidoreductase | H2O + acetaldehyde + NAD(+) ⇌ 2 H(+) + NADH(2-) + acetate | intracellular | 1.17.1.4, 1.2.1.18, 1.2.1.19, 1.2.1.21, 1.2.1.22, 1.2.1.24, 1.2.1.28, 1.2.1.3, 1.2.1.31, 1.2.1.32, 1.2.1.36, 1.2.1.39, 1.2.1.41, 1.2.1.46, 1.2.1.47, 1.2.1.48, 1.2.1.5, 1.2.1.69, 1.2.1.8, 1.5.1.12 | MetaCyc_GHT6_2632_MONOMER or MetaCyc_GHT6_717_MONOMER | -
ATP:acetate phosphotransferase | acetyl phosphate(2-) + ADP ⇌ acetate + ATP | intracellular | 2.7.2.1, 2.7.2.15 | Neut_2086 or MetaCyc_GHT6_2127_MONOMER | -
ATP:acetate adenylyltransferase | H(+) + acetate + ATP ⇌ diphosphate(3-) + acetyl AMP | intracellular | 6.2.1.1 | Neut_1690 | -
acetyl adenylate:CoA acetyltransferase | H(+) + AMP + acetyl-CoA(4-) ⇌ CoA + acetyl AMP | intracellular | 6.2.1.1 | Neut_1690 | -
diphosphate:acetate phosphotransferase | acetyl phosphate(2-) + phosphate ⇌ diphosphate(3-) + acetate | intracellular | 2.7.2.12 | Neut_2086 | -
Acetate:CoA ligase (ADP-forming) | CoA + acetate + ATP ⇌ acetyl-CoA(4-) + ADP + phosphate | intracellular | 6.2.1.13 | Neut_1690 | -
acetyl-CoA:3-methyl-2-oxobutanoate C-acetyltransferase (thioester-hydrolysing, carboxymethyl-forming) | H2O + acetyl-CoA(4-) + 3-methyl-2-oxobutanoate ⇌ H(+) + CoA + (2S)-2-isopropylmalate(2-) | intracellular | 2.3.3.13, 4.1.3.12 | Neut_1244 or MetaCyc_GHT6_1268_MONOMER | -
acetyl-CoA:phosphate acetyltransferase | CoA + acetyl phosphate(2-) ⇌ acetyl-CoA(4-) + phosphate | intracellular | 2.3.1.8 | Neut_1995 or MetaCyc_GHT6_2033_MONOMER | -
Acetyl-CoA:carbon-dioxide ligase (ADP-forming) | H(+) + malonyl-CoA(5-) + ADP + phosphate ⇌ acetyl-CoA(4-) + ATP + bicarbonate | intracellular | 6.4.1.2 | Neut_1154 or Neut_1899 or Neut_1900 or Neut_2398 | -
Acetyl-CoA:formate C-acetyltransferase | CoA + pyruvate ⇌ acetyl-CoA(4-) + formate | intracellular | 1.97.1.4, 2.3.1.54 | Neut_1608 or Neut_1609 or Neut_1632 or Neut_1773 or Neut_2103 | -
acetaldehyde:NAD+ oxidoreductase (CoA-acetylating) | H(+) + NADH(2-) + acetyl-CoA(4-) ⇌ CoA + acetaldehyde + NAD(+) | intracellular | 1.2.1.10 | MetaCyc_GHT6_2632_MONOMER or MetaCyc_GHT6_717_MONOMER | -
(S)-Lactate:NAD+ oxidoreductase | H(+) + NADH(2-) + pyruvate ⇌ (S)-lactate + NAD(+) | intracellular | 1.1.1.27 | - | -
Succinate:ubiquinone oxidoreductase | succinate(2-) + Ubiquinone ⇌ Ubiquinol + fumarate(2-) | intracellular | 1.3.5.1 | Neut_0863 or Neut_2484 or Neut_2485 or Neut_2486 | -

Subsystem: Pyruvate metabolism